Glycosylphosphatidylinositol (GPI)-anchor biosynthesis in an organism or community that the file does not name
Subsystem of Skeletal Muscle ['T3(81448)'] (ACabbia/tissueModels-distance), a genome-scale metabolic model of an organism or community that the file does not name. It holds 21 reactions and 18 genes.
The model file names no subsystems; reactions are grouped by the subsystem or pathway that their identifiers have in BiGG, VMH, KEGG or MetaCyc, so a group may be only a fragment of its pathway.

reaction | equation | compartment | EC | gene rule | PMID
GPIMTer_U: GlcN-acylPI mannosyltransferase, endoplasmic reticulum | dolichyl D-mannosyl phosphate + N-acetyl-D-glucosaminylphosphatidylinositol -> dolichyl phosphate(2-) + 2 H+ + mannosyl-glucosaminyl-acylphosphatidylinositiol (H2) | endoplasmic reticulum | - | - | -
H2ETer: H2 phosphoethanolaminyl transferase, endoplasmic reticulum | mannosyl-glucosaminyl-acylphosphatidylinositiol (H2) + phosphatidylethanolamine -> diglyceride + phosphoethanolaminyl-mannosyl-glucosylaminyl-acylphosphatidylinositol (H5) | endoplasmic reticulum | - | HGNC:8967 | -
H5MTer_U: H5 mannosyltransferase, endoplasmic reticulum | dolichyl D-mannosyl phosphate + phosphoethanolaminyl-mannosyl-glucosylaminyl-acylphosphatidylinositol (H5) -> dolichyl phosphate(2-) + 2 H+ + (mannosyl),(phosphoethanolaminyl)-mannosyl-glucosylaminyl-acylphosphatidylinositol (B) | endoplasmic reticulum | - | - | -
BMTer_U: B mannosyltransferase, endoplasmic reticulum | dolichyl D-mannosyl phosphate + (mannosyl),(phosphoethanolaminyl)-mannosyl-glucosylaminyl-acylphosphatidylinositol (B) -> dolichyl phosphate(2-) + 2 H+ + (dimannosyl),(phosphoethanolaminyl)-mannosyl-glucosylaminyl-acylphosphatidylinositol (H6) | endoplasmic reticulum | - | - | -
H6ET3er: H6 phosphoethanolaminyl transferase, endoplasmic reticulum | (dimannosyl),(phosphoethanolaminyl)-mannosyl-glucosylaminyl-acylphosphatidylinositol (H6) + phosphatidylethanolamine -> diglyceride + (phosphoethanolaminyl-dimannosyl),(phosphoethanolaminyl)-mannosyl-glucosaminyl-acylphosphatidylinositol (H7) | endoplasmic reticulum | - | HGNC:23215 and HGNC:8962 | -
H7ET2er: H7 phosphoethanolaminyl transferase, endoplasmic reticulum | (phosphoethanolaminyl-dimannosyl),(phosphoethanolaminyl)-mannosyl-glucosaminyl-acylphosphatidylinositol (H7) + phosphatidylethanolamine -> diglyceride + {[PE-Man-],[PE-]Man},{PE-}Man-GlcN-acylPI | endoplasmic reticulum | - | HGNC:25985 and HGNC:8962 | -
H8TAer: H8 transamidase, endoplasmic reticulum | {[PE-Man-],[PE-]Man},{PE-}Man-GlcN-acylPI + acyl-GPI -> {[(Prot-PE-Man),(PE)-Man],[PE]}-Man-GlcN-acylPI + glycophosphatidylinositol (GPI) signal sequence (C-terminal peptide) | endoplasmic reticulum | - | HGNC:14937 and HGNC:14938 and HGNC:15791 and HGNC:4446 and HGNC:8965 | -
GPIDAer: glycophosphatidylinositol (GPI) deacylase, endoplasmic reticulum | {[(Prot-PE-Man),(PE)-Man],[PE]}-Man-GlcN-acylPI + H2O -> deacylated-glycophosphatidylinositol (GPI)-anchored protein + H+ + palmitate | endoplasmic reticulum | - | HGNC:25712 | -
H7_TAer: H7 transamidase, endoplasmic reticulum | (phosphoethanolaminyl-dimannosyl),(phosphoethanolaminyl)-mannosyl-glucosaminyl-acylphosphatidylinositol (H7) + acyl-GPI -> (phosphoethanolaminyl-dimannosyl),(phosphoethanolaminyl)-mannosyl-glucosaminyl-acylphosphatidylinositol + glycophosphatidylinositol (GPI) signal sequence (C-terminal peptide) | endoplasmic reticulum | - | HGNC:14937 and HGNC:14938 and HGNC:15791 and HGNC:4446 and HGNC:8965 | -
GPIDA2er: glycophosphatidylinositol (GPI) deacylase, endoplasmic reticulum | (phosphoethanolaminyl-dimannosyl),(phosphoethanolaminyl)-mannosyl-glucosaminyl-acylphosphatidylinositol + H2O -> deacylated-(phosphoethanolaminyl-dimannosyl),(phosphoethanolaminyl)-mannosyl-glucosaminyl-acylphosphatidylinositol + H+ + palmitate | endoplasmic reticulum | - | HGNC:25712 | -
H2MTer_U: H2 mannosyltransferase, endoplasmic reticulum | dolichyl D-mannosyl phosphate + mannosyl-glucosaminyl-acylphosphatidylinositiol (H2) -> dolichyl phosphate(2-) + 2 H+ + dimannosyl-glucosaminyl-acylphosphatidylinositol (H3) | endoplasmic reticulum | - | - | -
H3ETer: H3 phosphoethanolaminyl transferase, endoplasmic reticulum | dimannosyl-glucosaminyl-acylphosphatidylinositol (H3) + phosphatidylethanolamine -> diglyceride + (mannosyl),(phosphoethanolaminyl)-mannosyl-glucosylaminyl-acylphosphatidylinositol (B) | endoplasmic reticulum | - | HGNC:8967 | -
H3MTer_U: H3 mannosyltransferase, endoplasmic reticulum | dolichyl D-mannosyl phosphate + dimannosyl-glucosaminyl-acylphosphatidylinositol (H3) -> dolichyl phosphate(2-) + 2 H+ + trimannosyl-glucosaminyl-acylphosphatidylinositol (H4) | endoplasmic reticulum | - | - | -
H4ET3er: H4 phosphoethanolaminyl transferase, endoplasmic reticulum | trimannosyl-glucosaminyl-acylphosphatidylinositol (H4) + phosphatidylethanolamine -> diglyceride + phosphoethanolaminyl-trimannosyl-glucosaminyl-acylphosphatidylinositol (H6) | endoplasmic reticulum | - | HGNC:23215 and HGNC:8962 | -
H6_ET2er: H6 phosphoethanolaminyl transferase, endoplasmic reticulum | phosphoethanolaminyl-trimannosyl-glucosaminyl-acylphosphatidylinositol (H6) + phosphatidylethanolamine -> diglyceride + (phosphoethanolaminyl-mannosyl),(phosphoethanolaminyl)-dimannosyl-glucosaminyl-acylphosphatidylinositol (H7) | endoplasmic reticulum | - | HGNC:25985 and HGNC:8962 | -
H7_ETer: H7 phosphoethanolaminyl transferase, endoplasmic reticulum | (phosphoethanolaminyl-mannosyl),(phosphoethanolaminyl)-dimannosyl-glucosaminyl-acylphosphatidylinositol (H7) + phosphatidylethanolamine -> diglyceride + {[PE-Man-],[PE-]Man},{PE-}Man-GlcN-acylPI | endoplasmic reticulum | - | HGNC:8967 | -
H6_ETer: H6 phosphoethanolaminyl transferase, endoplasmic reticulum | phosphoethanolaminyl-trimannosyl-glucosaminyl-acylphosphatidylinositol (H6) + phosphatidylethanolamine -> diglyceride + (phosphoethanolaminyl-dimannosyl),(phosphoethanolaminyl)-mannosyl-glucosaminyl-acylphosphatidylinositol (H7) | endoplasmic reticulum | - | HGNC:8967 | -
H4ETer: H4 phosphoethanolaminyl transferase, endoplasmic reticulum | trimannosyl-glucosaminyl-acylphosphatidylinositol (H4) + phosphatidylethanolamine -> diglyceride + (dimannosyl),(phosphoethanolaminyl)-mannosyl-glucosylaminyl-acylphosphatidylinositol (H6) | endoplasmic reticulum | - | HGNC:8967 | -
PIACGT: phosphatidylinositol N-acetylglucosaminyltransferase | 1-phosphatidyl-1D-myo-inositol(1-) + UDP-N-acetyl-alpha-D-glucosamine(2-) -> 6-(N-acetyl-alpha-D-glucosaminyl)-1-phosphatidyl-1D-myo-inositol(1-) + H+ + UDP(3-) | cytoplasm | - | HGNC:14135 and HGNC:3006 and HGNC:3046 and HGNC:8957 and HGNC:8960 and HGNC:8964 | -
ACGPID: N-acetylglucosaminylphosphatidylinositol deacetylase | 6-(N-acetyl-alpha-D-glucosaminyl)-1-phosphatidyl-1D-myo-inositol(1-) + H2O -> acetate + 6-(alpha-D-glucosaminyl)-1-phosphatidyl-1D-myo-inositol | cytoplasm | 3.5.1.89 | HGNC:8966 | -
GPIAT: glucosaminylphosphatidyl inositol acetyltransferase | 6-(alpha-D-glucosaminyl)-1-phosphatidyl-1D-myo-inositol + palmitoyl-CoA(4-) -> coenzyme A(4-) + N-acetyl-D-glucosaminylphosphatidylinositol | cytoplasm | - | HGNC:23213 | -

Genes: HGNC:8966, HGNC:23213, HGNC:25712, HGNC:8967, HGNC:23215, HGNC:8962, HGNC:25985, HGNC:14937, HGNC:14938, HGNC:15791, HGNC:4446, HGNC:8965, HGNC:14135, HGNC:3006, HGNC:3046, HGNC:8957, HGNC:8960, HGNC:8964